One subsystem of ec042 (PaulineGHG/aucomana), a genome-scale metabolic model of an organism or community that the file does not name: 3 reactions and 7 genes.

reaction | equation | compartment | EC | gene rule | PMID
P-protein [includes: chorismate mutase; prephenate dehydratase] | chorismate ⇌ prephenate | cytosol | - | (EC042_2800) or (EC042_2799) | -
T-protein [includes: chorismate mutase; prephenate dehydrogenase] | prephenate + NAD+ → 3-(4-hydroxyphenyl)pyruvate + CO2 + NADH | cytosol | - | EC042_2800 | -
aspartate aminotransferase | L-tyrosine + 2-oxoglutarate ⇌ 3-(4-hydroxyphenyl)pyruvate + L-glutamate | cytosol | - | (EC042_1019) or (EC042_2598) or (EC042_1567) or (EC042_4422) or (EC042_2531) | -

Subsystem: L-tyrosine biosynthesis I